EMBL GEMs Meiothermus silvanus DSM 9946, a genome-scale metabolic model of Meiothermus silvanus DSM 9946: subsystems with one or two reactions
The model file names no subsystems; reactions are grouped by the subsystem or pathway that their identifiers have in BiGG, VMH, KEGG or MetaCyc, so a group may be only a fragment of its pathway.

Benzoate degradation
1. 3-oxoadipyl-CoA thiolase (3OXCOAT), EC 2.3.1.174
   CoA + 3-Oxoadipyl-CoA → Acetyl-CoA + Succinyl-CoA  (cytosol)
   Genes: WP_013158724.1

Tyrosine metabolism
1. 5 carboxymethyl 2 hydroxymuconate delta isomerase (5CM2HMUDI), EC 5.3.3.10
   5-Carboxymethyl-2-hydroxymuconate → 5-Carboxy-2-oxohept-3-enedioate  (cytosol)
2. 2-hydroxyhepta-2,4-diene-1,7-dioate isomerase (HHDDI)
   2-Hydroxyhepta-2-4-dienedioate ⇌ 2-Oxohept-3-ene-1,7-dioate  (cytosol)
   Genes: WP_013158712.1

Pyruvate Met
1. Acylphosphatase (2) (ACYP_2), EC 3.6.1.7
   Acetyl phosphate + H2O → Acetate + H+ + Phosphate  (cytosol)
   Genes: WP_013158669.1

Thiamine metabolism
1. 4 amino 5 hydroxymethyl 2 methylpyrimidine synthetase (AHMMPS)
   5-amino-1-(5-phospho-D-ribosyl)imidazole + 2 H+ → 4-Amino-5-hydroxymethyl-2-methylpyrimidine + Glycolaldehyde + Phosphate  (cytosol)
   Genes: WP_013156915.1

IMP Biosynthesis
1. Phosphoribosylaminoimidazole carboxylase (AIRCr), EC 4.1.1.21
   5-amino-1-(5-phospho-D-ribosyl)imidazole + CO2 ⇌ 5-amino-1-(5-phospho-D-ribosyl)imidazole-4-carboxylate + H+  (cytosol)
   Genes: WP_013157756.1 and WP_041653178.1

TCA cycle
1. Pyruvate dehydrogenase (dihydrolipoamide dehydrogenase) reversible (PDHcr), EC 1.8.1.4
   NAD+ + Dihydrolipoamide → H+ + NADH + Lipoamide  (cytosol)
   Genes: WP_013158373.1 or WP_083771641.1
2. Oxoglutarate dehydrogenase (lipoamide) (AKGDa), EC 1.2.4.2
   2-Oxoglutarate + H+ + Lipoamide ⇌ CO2 + S Succinyldihydrolipoamide  (cytosol)
   Genes: WP_013158371.1

Glycerolipid metabolism
1. Alcohol dehydrogenase  glycerol  NADP (ALCD19y), EC 1.1.1.72
   D-Glyceraldehyde + H+ + NADPH → Glycerol + NADP+  (cytosol)
   Genes: WP_041652167.1
2. Dihydroxyacetone kinase (DHAK), EC 2.7.1.29
   ATP + Dihydroxyacetone → ADP + Dihydroxyacetone phosphate + H+  (cytosol)

Tryptophan metabolism
1. Aldehyde dehydrogenase (indole-3-acetaldehyde, NAD) (ALDD20x), EC 1.2.1.3
   H2O + NAD+ + Indole 3 acetaldehyde → 2 H+ + NADH + Indole 3 acetate  (cytosol)
2. Tryptophan transaminase (TRPTA), EC 2.6.1.27
   2-Oxoglutarate + L-Tryptophan ⇌ L-Glutamate + Indolepyruvate  (cytosol)
   Genes: WP_013158958.1 or WP_013158977.1 or WP_013159388.1 or WP_013159632.1

beta-Alanine metabolism
1. B alanine pyruvate aminotransferase (APATr), EC 2.6.1.18
   Beta-Alanine + Pyruvate ⇌ L-Alanine + Malonate semialdehyde  (cytosol)

Sulfur metabolism
1. Adenosine 5'-phosphosulfate reductase; (APSR), EC 1.8.4.10
   Adenosine 5'-phosphosulfate + Reduced thioredoxin → AMP + 2 H+ + Sulfite + Oxidized thioredoxin  (cytosol)
   Genes: WP_013159649.1
2. Metanesulfonate reductase  NADPH2 (MSULR), EC 1.8.2.2
   3 H2O + 3 NADP+ + Methanethiol ⇌ 4 H+ + Methanesulfonate + 3 NADPH  (cytosol)

Glycine, serine and threonine metabolism
1. Betaine-aldehyde dehydrogenase (BETALDHx), EC 1.2.1.8
   Betaine aldehyde + H2O + NAD+ → Glycine betaine + 2 H+ + NADH  (cytosol)
   Genes: WP_013159635.1
2. Glycine-cleavage complex (GCCa), EC 1.4.4.2
   Glycine + H+ + Lipoylprotein → CO2 + S Aminomethyldihydrolipoylprotein  (cytosol)

Alternate Carbon and Nitrogen source, Amines and Polyamines Metabolism
1. Betaine-aldehyde dehydrogenase (BETALDHy), EC 1.2.1.8
   Betaine aldehyde + H2O + NADP+ → Glycine betaine + 2 H+ + NADPH  (cytosol)
   Genes: WP_013159635.1

Butanoate metabolism
1. R R  butanediol dehydrogenase (BTDD_RR), EC 1.1.1.4
   NAD+ + R R 2 3 Butanediol ⇌ H+ + NADH + R Acetoin  (cytosol)
   Genes: WP_013157173.1 or WP_041653057.1
2. HCO3 equilibration reaction (HCO3E), EC 4.2.1.1
   CO2 + H2O ⇌ H+ + Bicarbonate  (cytosol)
   Genes: WP_013158307.1 (can also be spontaneous)

Cellulose Metabolism
1. Celluase (CELASE2)
   2 H2O + Cellulose (n=6 repeating units) → 3 Cellobiose  (cytosol)

Other Amino Acid Metabolism
1. Choline dehydrogenase (CHOLD), EC 1.1.1.1
   Choline + NAD+ → Betaine aldehyde + H+ + NADH  (cytosol)
2. D amino acid oxidase (DALAOX), EC 1.4.3.3
   D-Alanine + H2O + O2 → Hydrogen peroxide + Ammonium + Pyruvate  (cytosol)
   Genes: WP_013158380.1

Nucleotide Metabolism
1. CTP synthase  NH3 (CTPS1), EC 6.3.4.2
   ATP + Ammonium + UTP → ADP + CTP + 2 H+ + Phosphate  (cytosol)
   Genes: WP_049777806.1

Lysine biosynthesis
1. Dihydrodipicolinate reductase (NADH) reversible (DHDPRx_r), EC 1.3.1.26
   2,3-Dihydrodipicolinate + H+ + NADH ⇌ NAD+ + 2,3,4,5-Tetrahydrodipicolinate  (cytosol)

Folate biosynthesis
1. Dihydroneopterin aldolase (DHNPA_1)
   Dihydroneopterin → Glycolaldehyde + 2 Amino 4 hydroxy 6 hydroxymethyl 7 8 dihydropteridine  (cytosol)
   Genes: WP_013156897.1
2. Dihydropteroate synthase (DHPS)
   4-Aminobenzoate + 2 Amino 4 hydroxy 6 hydroxymethyl 7 8 dihydropteridine → Dihydropteroate + H2O  (cytosol)
   Genes: WP_013156858.1

UTP/CTP de novo Synthesis
1. DHORD3, EC 1.3.3.1
   (S)-Dihydroorotate + Menaquinone 6 ⇌ Orotate + Menaquinol 6  (cytosol)
   Genes: WP_041653377.1

Fructose and mannose metabolism
1. D Fructose 1 phosphate D glyceraldehyde 3 phosphate lyase (FBA2), EC 4.1.2.13
   D-Fructose 1-phosphate ⇌ Dihydroxyacetone phosphate + D-Glyceraldehyde  (cytosol)
   Genes: WP_013157261.1
2. D sorbitol dehydrogenase  D fructose producing (SBTD_D2), EC 1.1.1.15
   NAD+ + D-Sorbitol → D-Fructose + H+ + NADH  (cytosol)
   Genes: WP_013159420.1

Methane metabolism
1. Formate dehydrogenase (FDH), EC 1.2.1.2
   Formate + NAD+ → CO2 + NADH  (cytosol)
   Genes: WP_013158550.1 and WP_049777898.1

Phosphate and sulfur
1. FmnRD dependent monooxygenase  methanesulfonate (FDMO_1)
   Methanesulfonate + O2 + Flavin mononucleotide reduced → Formaldehyde + FMN + H+ + H2O + Sulfite  (cytosol)

Membrane bioenergetics
1. FMN reductase  NADPH dependent (FMNRy)
   FMN + H+ + NADPH → NADP+ + Flavin mononucleotide reduced  (cytosol)
   Genes: WP_013156939.1

One carbon pool by folate
1. Glycine cleavage complex (GCCb), EC 2.1.2.10
   5,6,7,8-Tetrahydrofolate + S Aminomethyldihydrolipoylprotein → 5,10-Methylenetetrahydrofolate + Ammonium + Dihydrolipolprotein  (cytosol)

Glucan Metabolism
1. Glucan hydrolysis by beta-1,4- and beta-1,3 glucosidase (GLS)
   3 H2O + Beta-1,3/1,4-glucan (Barley, n=4, Glc beta1->3,4 Glc) → 4 D-Glucose  (cytosol)
   Genes: WP_013157197.1 or WP_083771630.1
2. Glucan hydrolysis by beta-1,4- and beta-1,3 glucosidase (GLS2)
   5 H2O + Beta-1,3/1,4-glucan (Barley, n=6, Glc beta1->3,4 Glc) → 6 D-Glucose  (cytosol)
   Genes: WP_013157197.1 or WP_083771630.1

Glyoxylate Metabolism
1. Glycolate dehydrogenase (NAD) (GLYCLTDx), EC 1.1.1.79
   Glyoxylate + H+ + NADH → Glycolate + NAD+  (cytosol)
   Genes: WP_013158927.1
2. Glycolate dehydrogenase (NADP) (GLYCLTDy), EC 1.1.1.79
   Glyoxylate + H+ + NADPH → Glycolate + NADP+  (cytosol)
   Genes: WP_013158927.1

Calvin cycle/Pentose phosphate pathway
1. Glyoxalase I; Ni-dependent (GLYOX_1), EC 4.4.1.5
   (R)-S-Lactoylglutathione ⇌ Reduced glutathione + Methylglyoxal  (cytosol)
   Genes: WP_013157118.1
2. Phosphoribulokinase (PRUK), EC 2.7.1.19
   ATP + D-Ribulose 5-phosphate → ADP + H+ + D-Ribulose 1,5-bisphosphate  (cytosol)
   Genes: WP_013159592.1

Glutathione metabolism
1. Glutathione hydralase (periplasmic) (GTHRDH_syn), EC 3.4.19, 3.4.19.13
   Reduced glutathione + H2O → Cys-Gly + L-Glutamate  (cytosol)

Terpenoid backbone biosynthesis
1. Hydroxymethylglutaryl-CoA lyase (HMGL), EC 4.1.3.4
   Hydroxymethylglutaryl CoA → Acetoacetate + Acetyl-CoA  (cytosol)
   Genes: WP_013158598.1

Citrate cycle (TCA cycle)
1. Isocitrate dehydrogenase (NAD) (ICDHx), EC 1.1.1.41
   Isocitrate + NAD+ ⇌ 2-Oxoglutarate + CO2 + NADH  (cytosol)
   Genes: WP_013157760.1

Fatty acid elongation
1. B-ketoacyl synthetase (palmitate, n-C16:0) (KAS8), EC 2.3.1.85
   Acetyl-CoA + 20 H+ + 7 Malonyl-CoA + 14 NADPH → 7 CO2 + 8 CoA + 6 H2O + Hexadecanoate (n-C16:0) + 14 NADP+  (cytosol)
   Genes: WP_013158951.1 and WP_013158956.1

Respiratory chain
1. LDH D1 (LDH_D1)
   D-Lactate + Menaquinone 6 → Pyruvate + Menaquinol 6  (cytosol)

Laminarine Metabolism
1. Laminaribiase (LMN2)
   H2O + Laminaribiose → 2 D-Glucose  (cytosol)
   Genes: WP_013157197.1 or WP_083771630.1

Polyprenyl Metabolism
1. 2C-methyl-D-erythritol 2,4 cyclodiphosphate dehydratase (MECDPDH)
   2-C-methyl-D-erythritol 2,4-cyclodiphosphate + H+ → 1-hydroxy-2-methyl-2-(E)-butenyl 4-diphosphate + H2O  (cytosol)
   Genes: WP_013157112.1

1 2 Propanediol Catabolism
1. Methylmalonate-semialdehyde dehydrogenase (propanol) (MMSAD2), EC 1.2.1.87
   CoA + NAD+ + Propanal ⇌ H+ + NADH + Propanoyl-CoA  (cytosol)
   Genes: WP_013158305.1

Inositol Metabolism
1. Methylmalonate-semialdehyde dehydrogenase (malonic semialdehyde) (MMSAD3), EC 1.2.1.27
   CoA + Malonate semialdehyde + NAD+ → Acetyl-CoA + CO2 + NADH  (cytosol)
   Genes: WP_013158305.1

Mannitol Metabolism
1. Mannitol dehydrogenase (fructose) (MNLDH2), EC 1.1.1.67
   NAD+ + D-Mannitol → D-Fructose + H+ + NADH  (cytosol)
   Genes: WP_013156707.1
2. Mannitol dehydrogenase (MNLDHr), EC 1.1.1.255
   NAD+ + D-Mannitol ⇌ H+ + D-Mannose + NADH  (cytosol)
   Genes: WP_013156707.1

Nicotinate and nicotinamide metabolism
1. NAPRTase (NAPRT), EC 2.4.2.11
   H+ + Nicotinate + 5-Phospho-alpha-D-ribose 1-diphosphate → Nicotinate D-ribonucleotide + Diphosphate  (cytosol)
   Genes: WP_013158374.1

Other
1. Ammomnium proton dissociation (NH3c)
   H+ + Ammonia ⇌ Ammonium  (cytosol)
   Genes: none (spontaneous)

Biomass and maintenance functions
1. Nucleoside-triphosphatase (ATP) (NTP1), EC 3.6.4.9
   ATP + H2O → ADP + H+ + Phosphate  (cytosol)
   Genes: WP_013156974.1 or WP_013156975.1
2. ATP maintenance requirement (ATPM), EC 3.6.1.15, 3.6.1.3, 3.6.1.5
   ATP + H2O → ADP + H+ + Phosphate  (cytosol)
   Genes: none (spontaneous)

Photorespiration/Glyoxylate Degredation
1. Oxalate decarboxylase (OXADC), EC 4.1.1.2
   H+ + Oxalate → CO2 + Formate  (cytosol)
   Genes: WP_013158046.1

Aromatic Acid Breakdown
1. Phenylacetic acid transport via outer membrane porin (PACt1)
   Phenylacetic acid [extracellular space] ⇌ Phenylacetic acid [periplasm]

Gluconeogenesis
1. Pyruvate dehydrogenase (lipoamide) (PDHa), EC 1.2.4.1
   H+ + Pyruvate + Lipoamide → CO2 + S-Acetyldihydrolipoamide  (cytosol)
   Genes: WP_041653713.1
2. Pyruvate dehydrogenase (dihydrolipoamide) reversible (PDHbr), EC 2.3.1.12
   CoA + S-Acetyldihydrolipoamide ⇌ Acetyl-CoA + Dihydrolipoamide  (cytosol)
   Genes: WP_013159473.1 or WP_041652776.1

Respiration
1. Polyphosphate kinase (PPK2r)
   ATP + Diphosphate → ADP + Inorganic triphosphate  (cytosol)
   Genes: WP_013159015.1 or WP_041653162.1
2. Polyphosphate kinase (PPKr)
   ATP + Phosphate → ADP + Diphosphate  (cytosol)
   Genes: WP_013159015.1

CoA Biosynthesis
1. 4'-Phosphopantothenate:L-cysteine ligase (PPNCL3), EC 6.3.2.5
   D-4'-Phosphopantothenate + ATP + L-Cysteine → N-((R)-4-Phosphopantothenoyl)-L-cysteine + AMP + H+ + Diphosphate  (cytosol)
   Genes: WP_013156908.1

Vitamin B6 metabolism
1. Pyridoxine oxidase (PYDXNO), EC 1.4.3.5
   O2 + Pyridoxine → Hydrogen peroxide + Pyridoxal  (cytosol)
   Genes: WP_013157444.1 or WP_013159195.1

Pyridoxine Metabolism
1. Pyridoxal oxidase (PYDXO), EC 1.4.3.5
   2 Hydrogen peroxide + Pyridoxamine → 2 H2O + Ammonium + 0.5 O2 + Pyridoxal  (cytosol)
   Genes: WP_013159195.1

ATP-driven transport
1. Raffinose transport via ABC system (import) (RAFFabc)
   ATP [cytosol] + H2O [cytosol] + Raffinose [extracellular space] → ADP [cytosol] + H+ [cytosol] + Phosphate [cytosol] + Raffinose [cytosol]
   Genes: WP_013157645.1 and WP_013157646.1 and WP_013157647.1
2. L-threonine transport via ABC system (THRabc)
   ATP [cytosol] + H2O [cytosol] + L-Threonine [extracellular space] → ADP [cytosol] + H+ [cytosol] + Phosphate [cytosol] + L-Threonine [cytosol]
   Genes: WP_013158887.1 and WP_013158889.1 and WP_013158890.1 and WP_013159628.1 and WP_013159629.1

Carbon fixation
1. Ribulose-bisphosphate carboxylase (RBCh), EC 4.1.1.39
   O2 + D-Ribulose 1,5-bisphosphate → 2-Phosphoglycolate + 3-Phospho-D-glycerate + 2 H+  (cytosol)
   Genes: WP_013159594.1 and WP_013159595.1

Nucleotides
1. Sulfate adenylyltransferase (SADT), EC 2.7.7.4
   ATP + H+ + Sulfate → Adenosine 5'-phosphosulfate + Diphosphate  (cytosol)
   Genes: WP_013159648.1

Secondary transporters
1. D sorbitol transport in via proton symport (SBTt2)
   H+ [extracellular space] + D-Sorbitol [extracellular space] → H+ [cytosol] + D-Sorbitol [cytosol]

Cofactor Metabolism
1. SHCHCS
   Isochorismate + Succinic semialdehyde → 2-Succinyl-6-hydroxy-2,4-cyclohexadiene-1-carboxylate + Pyruvate  (cytosol)

Alanine, aspartate and glutamate metabolism
1. Serine-pyruvate aminotransferase (SPTc), EC 2.6.1.51
   Pyruvate + L-Serine ⇌ L-Alanine + Hydroxypyruvate  (cytosol)
   Genes: WP_013158786.1

Oxidoreduction of electron transfer metabolites
1. Succinyl-coA reductase (NADPH) (SSCOARy), EC 1.2.1.76
   H+ + NADPH + Succinyl-CoA ⇌ CoA + NADP+ + Succinic semialdehyde  (cytosol)
   Genes: WP_013158607.1

Sulfur Cysteine and methionine metabolism
1. Ferredoxin-sulfite reductase (SULR_syn), EC 1.8.7.1
   8 H+ + Sulfite + 6 Reduced ferredoxin → 3 H2O + Hydrogen sulfide + 6 Oxidized ferredoxin  (cytosol)
   Genes: WP_013159641.1

Lipopolysaccharide biosynthesis
1. DTDP-4-dehydrorhamnose reductase (TDPDRRr), EC 1.1.1.133
   DTDP-L-rhamnose + NADP+ ⇌ DTDP-4-dehydro-6-deoxy-L-mannose + H+ + NADPH  (cytosol)
   Genes: WP_013159133.1

Cofactor and Prosthetic Group Metabolism
1. Hydrogen peroxide reductase (thioredoxin) (THIORDXi), EC 1.11.1.16
   Hydrogen peroxide + Reduced thioredoxin → 2 H2O + Oxidized thioredoxin  (cytosol)
   Genes: (WP_013158246.1 and WP_013158438.1) or (WP_013158246.1 and WP_013159392.1)

Aminosugar metabolism
1. UDP-N-acetyl-D-glucosamine 2-epimerase (Hydrolysis) (UAG2EMA), EC 5.1.3.7
   H2O + UDP-N-acetyl-D-glucosamine → N-Acetyl-D-mannosamine + H+ + UDP  (cytosol)
   Genes: WP_013158911.1